Btheta_base (Unsaif/metabolic_modelling_advancements): TCA cycle
Organism: an organism or community that the file does not name
4 reactions and 6 genes.
The model file names no subsystems; reactions are grouped by the subsystem or pathway that their identifiers have in BiGG, VMH, KEGG or MetaCyc, so a group may be only a fragment of its pathway.

reaction | equation | compartment | EC | gene rule | PMID
2-oxoglutarate synthase (rev) | 2-Oxoglutarate + CoA + H+ + Oxidized ferredoxin -> CO2 + Succinyl-CoA + Reduced ferredoxin | cytosol | 1.2.7.3 | - | -
Pyruvate carboxylase | ATP + Bicarbonate + Pyruvate -> ADP + H+ + Oxaloacetate + Phosphate | cytosol | 6.4.1.1 | NP_810361.1 or NP_810601.1 or (NP_810610.1 and NP_810828.1) | -
Pyruvate dehydrogenase (dihydrolipoamide dehydrogenase) reversible | NAD+ + Dihydrolipoamide -> H+ + NADH + Lipoamide | cytosol | 1.8.1.4 | NP_810455.1 or NP_812098.1 | -
Oxoglutarate dehydrogenase (lipoamide) | 2-Oxoglutarate + H+ + Lipoamide <-> CO2 + S Succinyldihydrolipoamide | cytosol | 1.2.4.2 | - | -

Genes: NP_810361.1, NP_810601.1, NP_810610.1, NP_810828.1, NP_810455.1, NP_812098.1